Starch and sucrose metabolism in Escherichia coli O157 H7 str EC4042
Subsystem of AGORA2 Escherichia coli O157 H7 str EC4042, a genome-scale metabolic model of Escherichia coli O157 H7 str EC4042, version 2.01. It holds 18 reactions and 12 genes.

1. Amylomaltase (maltotriose), EC 2.4.1.25
   Maltose + maltotriose => D-glucose + Maltotetraose  (cytosol)
   Genes: ECH74042_RS12840

2. Maltose phosphorylase, EC 2.4.1.8
   Maltose + phosphate <=> beta D-Glucose 1-phosphate + D-glucose  (cytosol)
   Genes: ECH74042_RS23855 and ECH74042_RS23855

3. alpha,alpha-Trehalose:orthophosphate beta-D-glucosyltransferase, EC 2.4.1.64
   phosphate + Trehalose <=> beta D-Glucose 1-phosphate + D-glucose  (cytosol)
   Genes: ECH74042_RS23855 and ECH74042_RS23855

4. Amylomaltase (maltotetraose), EC 2.4.1.25
   Maltose + Maltotetraose => D-glucose + maltopentaose  (cytosol)
   Genes: ECH74042_RS12840

5. Amylomaltase (maltopentaose), EC 2.4.1.25
   Maltose + maltopentaose => D-glucose + Maltohexaose  (cytosol)
   Genes: ECH74042_RS12840

6. Amylomaltase (maltohexaose), EC 2.4.1.25
   Maltose + Maltohexaose => D-glucose + maltoheptaose  (cytosol)
   Genes: ECH74042_RS12840

7. Maltodextrin phosphorylase (maltoheptaose), EC 2.4.1.1
   maltoheptaose + phosphate <=> D-Glucose 1-phosphate + Maltohexaose  (cytosol)
   Genes: ECH74042_RS12835

8. Maltodextrin phosphorylase (maltopentaose), EC 2.4.1.1
   maltopentaose + phosphate <=> D-Glucose 1-phosphate + Maltotetraose  (cytosol)
   Genes: ECH74042_RS12835

9. Maltodextrin phosphorylase (maltohexaose), EC 2.4.1.1
   Maltohexaose + phosphate <=> D-Glucose 1-phosphate + maltopentaose  (cytosol)
   Genes: ECH74042_RS12835

10. 1,4-beta-D-Glucan glucohydrolase, reversible, EC 3.2.1.21
   cellobiose + H2O <=> 2 beta D-glucose  (cytosol)
   Genes: ECH74042_RS19065

11. glycogen synthase (ADPGlc), EC 2.4.1.21
   ADP alpha-D-glucoside(2-) => ADP + Glycogen + H+  (cytosol)
   Genes: ECH74042_RS12760

12. glycogen phosphorylase
   Glycogen + phosphate => D-Glucose 1-phosphate  (cytosol)
   Genes: ECH74042_RS12835 or ECH74042_RS12765

13. Alpha-Glucosidase, EC 3.2.1.20
   H2O + Maltose => 2 D-glucose  (cytosol)
   Genes: ECH74042_RS01950

14. maltose-6-phosphate hydrolase, EC 3.2.1.122
   H2O + Maltose 6-phosphate => D-Glucose 6-phosphate + D-glucose  (cytosol)
   Genes: ECH74042_RS11170

15. maltose O-acetyltransferase, EC 2.3.1.79
   Acetyl-CoA + Maltose <=> Acetyl-maltose + CoA  (cytosol)
   Genes: ECH74042_RS01660

16. trehalose-6-phosphate hydrolase, EC 3.2.1.93
   H2O + alpha,alpha-Trehalose 6-phosphate => D-Glucose 6-phosphate + D-glucose  (cytosol)
   Genes: ECH74042_RS08325

17. Alpha, Alpha-Trehalase, EC 3.2.1.28
   H2O + Trehalose => 2 D-glucose  (cytosol)
   Genes: ECH74042_RS12170

18. UDPglucose Pyrophosphohydrolase, EC 3.6.1.45, 3.6.1.8, 3.6.1.9
   H2O + UDPglucose => D-Glucose 1-phosphate + 2 H+ + UMP  (cytosol)
   Genes: ECH74042_RS01555